Citrate cycle (TCA cycle) in an organism or community that the file does not name
Subsystem of MegaModel for ASV04297 from 2 GCFs (ModelSEED/ProjectNotebooks), a genome-scale metabolic model of an organism or community that the file does not name. It holds 3 reactions and 1 gene.
The model file names no subsystems; reactions are grouped by the subsystem or pathway that their identifiers have in BiGG, VMH, KEGG or MetaCyc, so a group may be only a fragment of its pathway.

- Isocitrate + NAD+ ⇌ 2-Oxoglutarate + CO2 + NADH in the cytosol. isocitrate dehydrogenase NAD (EC 1.1.1.41), no gene assigned.
- Isocitrate + NADP+ ⇌ oxalatosuccinate(3-) + H+ + NADPH in the cytosol. Isocitrate:NADP+ Oxidoreductase (Decarboxylating) Ec:1.1.1.42, encoded by AYP72_RS08185.
- oxalatosuccinate(3-) + H+ → 2-Oxoglutarate + CO2 in the cytosol. Oxalosuccinate:NADP+ Oxidoreductase (Decarboxylating) Ec:1.1.1.42, encoded by AYP72_RS08185.